AGORA2 Enterococcus faecalis T17: Aminosugar metabolism
Organism: Enterococcus faecalis T17
11 reactions and 14 genes.

- N-acetyl-D-glucosamine + ATP => N-acetyl-D-glucosamine 6-phosphate(2-) + ADP + H+ in the cytosol. N-Acetylglucosamine Kinase (EC 2.7.1.59), no gene assigned.
- N-acetyl-D-glucosamine 6-phosphate(2-) + H2O => Acetate + D-Glucosamine 6-phosphate in the cytosol. N-Acetylglucosamine-6-Phosphate Deacetylase (EC 3.5.1.25), encoded by WMQ_RS16755 or WMQ_RS10065.
- D-Glucosamine 6-phosphate + H2O => D-Fructose 6-phosphate + Ammonium in the cytosol. Glucosamine-6-Phosphate Deaminase (EC 3.5.99.6), encoded by WMQ_RS05540 or WMQ_RS05615.
- D-Fructose 6-phosphate + L-glutamine => D-Glucosamine 6-phosphate + L-glutamate in the cytosol. Glutamine-Fructose-6-Phosphate Transaminase (EC 2.6.1.16), encoded by 1169292.3.1969.peg.
- N-acetyl-D-mannosamine 6-phosphate(2-) <=> N-acetyl-D-glucosamine 6-phosphate(2-) in the cytosol. N-acetylmannosamine 6-phosphate epimerase (EC 5.1.3.9), encoded by WMQ_RS06055.
- N-Acetyl-D-glucosamine 1-phosphate + H+ + UTP => Diphosphate + UDP-N-acetyl-alpha-D-glucosamine(2-) in the cytosol. UDP-N-Acetylglucosamine Diphosphorylase (EC 2.7.7.23), encoded by 1169292.3.98_5_4.peg.
- UDP-N-acetyl-alpha-D-glucosamine(2-) <=> UDP-N-acetyl-D-mannosamine in the cytosol. UDP-N-acetylglucosamine 2-epimerase (EC 5.1.3.14), encoded by WMQ_RS16275.
- UDP-N-acetyl-D-mannosamine + Undecaprenyl diphospho N-acetyl-glucosamine <=> N-Acetyl-beta-D-mannosaminyl-1,4-N-acetyl-D- glucosaminyldiphosphoundecaprenol + H+ + UDP in the cytosol. beta-1,4-N-acetylmannosaminyltransferase (EC 2.4.1.187), no gene assigned.
- H2O + UDP-N-acetyl-alpha-D-glucosamine(2-) <=> N-acetyl-D-mannosamine + H+ + UDP in the cytosol. UDP-N-acetyl-D-glucosamine 2-epimerase (Hydrolysis) (EC 3.2.1.183, 5.1.3.14, 5.1.3.7), encoded by WMQ_RS16275.
- UDP-N-acetyl-alpha-D-glucosamine(2-) <=> UDP-N-acetyl-D-galactosamine(2-) in the cytosol. UDP-N-Acetylglucosamine 4-Epimerase (EC 5.1.3.7), encoded by WMQ_RS13525 or WMQ_RS08875 or WMQ_RS15860 or WMQ_RS06420.
- Phosphoenolpyruvate + UDP-N-acetyl-alpha-D-glucosamine(2-) <=> phosphate + UDP-N-acetyl-3-O-(1-carboxyvinyl)-D-glucosamine in the cytosol. UDP-N-acetylglucosamine 1-carboxyvinyltransferase (EC 2.5.1.7), encoded by WMQ_RS15030 or WMQ_RS09350.